One subsystem of Model Exported from COBRA Toolbox (emilpaulitz/PCM), a genome-scale metabolic model of an organism or community that the file does not name: 5 reactions and 2 genes.

- H2O, water + [FA0705] CoA 2:0 [Acetyl coenzyme A] + Acetoacetyl-CoA -> (S)-3-Hydroxy-3-methylglutaryl-CoA + CoA in the chloroplast. acetyl-CoA:acetoacetyl-CoA C-acetyltransferase (thioester-hydrolysing, carboxymethyl-forming), no gene assigned. Evidence and GPR from Uniprot or BRENDA
- [PR0101] Isopentenyl_diphosphate -> Dimethylallyl_diphosphate in the chloroplast. isopentenyl-diphosphate Delta3-Delta2-isomerase (EC 5.3.3.2), encoded by ATJea_3G11860.
- Dimethylallyl_diphosphate -> [PR0101] Isopentenyl_diphosphate in the chloroplast. isopentenyl-diphosphate Delta3-Delta2-isomerase (reversible) (EC 5.3.3.2), encoded by ATJea_3G11860.
- [PR0101] Isopentenyl_diphosphate -> Dimethylallyl_diphosphate in the chloroplast. isopentenyl-diphosphate Delta3-Delta2-isomerase (EC 5.3.3.2), encoded by ATJea_5G24210.
- Dimethylallyl_diphosphate -> [PR0101] Isopentenyl_diphosphate in the chloroplast. isopentenyl-diphosphate Delta3-Delta2-isomerase (reversible) (EC 5.3.3.2), encoded by ATJea_5G24210.

Subsystem: MetaCyc:mevalonate pathway I (eukaryotes and bacteria)